Model Exported from COBRA Toolbox (llvdrhau/Alquimia_Biorefinery_design_and_optimisation): Exchange and demand reactions
Organism: an organism or community that the file does not name
214 reactions.

Boundary reactions, cytoplasm, leaves the system: S_biomass_ext; O2; CO2; PPi; Pyruvate; L-Glutamate; 2-Oxoglutarate; Acetate; Glycine; L-Alanine; Succinate; L-Lysine; Glyoxalate; L-Aspartate; CMP; Formate; L-Arginine; L-Glutamine; L-Serine; L-Methionine; Ca2+; Ornithine; L-Tryptophan; L-Phenylalanine; L-Tyrosine; Urea; Nitrite; Sucrose; D-glucose-6-phosphate; Glycerol-3-phosphate; Sulfite; D-Fructose; L-Cysteine; Glucose-1-phosphate; Uracil; 2-Oxobutyrate; Glycerol; D-Ribose; L-Leucine; Galactose; Methanol; D-Alanine; Putrescine; L-Histidine; L-Inositol; N-Acetyl-D-glucosamine; Adenine; L-Proline; L-Asparagine; Homocysteine; D-Mannose; Glycolate; Propionate; Acetoacetate; Xylose; L-Valine; Glycerone; CELB; L-Lactate; L-Threonine; Aminoethanol; Glucuronate; Maltose; D-Arabinose; CO; Guanine; LACT; Nitrate; Taurine; L-Sorbose; Riboflavin; GLCN; L-Arabinose; HYXN; L-Homoserine; Glycolaldehyde; Uridine; GLUM; D-Galacturonate; GABA; Thiamin; Xylitol; Cytosine; XAN; D-Mannitol; L-Isoleucine; MTTL; indol; ACTN; Ethanol; Ribitol; Tyramine; Glutarate; Melitose; Phycite; L-Cysteate; L-Rhamnose; L-Lyxitol; meso-Tartrate; Deoxyadenosine; 1,2-Propanediol; N-Acetyl-D-mannosamine; BET; D-Serine; DTYL; Sorbitol; D-Tagatose; D-Methionine; L-Fucose; 5-Dehydrogluconate; TRHL; N-Acetyl-D-chondrosamine; Cys-Gly; Salicin; Arsenate; D-Allose; L-Lyxose; Allantoin; Stachyose; Dulcose; Palatinose; Thyminose; Amylotriose; D-Lyxitol; Maltohexaose; 3-Oxalomalate; Indolelactate; Saligenin; Epsilcapramine; Isobutyrate; L-Methionine S-oxide; Methyl beta-D-galactoside; HPL; Octopamine; Isethionate; Phenethylamine; Melibiose; PLCT; Vitamin B12; 2-Hydroxybutyrate; Ursin; 2-Oxovalerate; D-Psicose; Arsenite; Lactulose; Isoamyl alcohol; Gentiobiose; Melezitose; #N/A; Amygdalin.
Boundary reactions, cytoplasm, leaves the system: methanesulfonate; crotonobetaine; Butyro-betaine; 4-5-dihydroxy-2-3-pentanedione; Sulfoacetate; Isobutyl alcohol; MOPS; L-methionine R-oxide; hexanesulfonate; ethanesulfonate; Gly-Gln; gly-asn-L; ala-L-Thr-L; Ala-Leu; Ala-His; L-alanylglycine; ala-L-glu-L; Ala-Gln; gly-pro-L; gly-asp-L; met-L-ala-L; Gly-Met; gly-glu-L; ala-L-asp-L; Dextrin; butanesulfonate; ARSENOBETAINE; #N/A; Tween 20; 4-Hydroxy-benzylalcohol; 5'-deoxyribose; alpha-Methyl-D-glucoside; beta-Methylglucoside; Gly-Cys; Gly-Leu; Gly-Phe; Gly-Tyr; sorbate; 2-methyl-1-butanol; 2-Methylbutyrate; alpha-D-hydroxy-ketomethiobutyric acid; Dialurate.
Boundary reactions, cytoplasm, both ways: H2O; Phosphate; NH3; D-Glucose; Mn2+; Zn2+; Sulfate; Cu2+; H+; Cl; BIOT; Co2+; K+; H2S; Mg; Hg2+; PAN; Na+; Cd2+; Pb; Fe2+; fe3.